N-Glycan Degradation in Enterococcus faecium 504
Subsystem of Enterococcus faecium 504 (maitevs/proyecto_redes), a genome-scale metabolic model of Enterococcus faecium 504. It holds 7 reactions and 10 genes.
The model file names no subsystems; reactions are grouped by the subsystem or pathway that their identifiers have in BiGG, VMH, KEGG or MetaCyc, so a group may be only a fragment of its pathway.

- CMP-N-acetyl-beta-neuraminate(2-) + Alpha-N-acetylneuraminosyl-(2->3)-beta-D-galactosyl-(1->4)-beta-D-glucosylceramide(1-) ⇌ CMP + GD3 + H+ in the cytosol. CMP-N-acetylneuraminate:alpha-N-acetylneuraminyl-2,3-beta-D-galactoside alpha-2,8-N-acetylneuraminyltransferase, encoded by HMPREF1347_RS12540.
- Alpha-N-acetylneuraminyl-2,3-beta-D-galactosyl-R + CMP-N-acetyl-beta-neuraminate(2-) ⇌ Alpha-N-acetylneuraminyl-2,8-alpha-N-acetylneuraminyl-2,3-beta-D- galactosyl-R + CMP + H+ in the cytosol. CMP-N-acetylneuraminate:alpha-N-acetylneuraminyl-2,3-beta-D-galactoside alpha-2,8-N-acetylneuraminyltransferase, encoded by HMPREF1347_RS12540.
- D-Fuconate ⇌ 2-Dehydro-3-deoxy-D-fuconate + H2O in the cytosol. D-Fuconate hydro-lyase, encoded by WP_002325204.1.
- Ganglioside GM1 + H2O ⇌ N-Acetyl-D-galactosaminyl-1,4-beta-N-acetylneuraminyl-2,3-alpha-D- galactosyl-1,4-beta-D-glucosylceramide + D-Galactose in the cytosol. D-Galactosyl-N-acetyl-D-galactosaminyl-(N-acetylneuraminyl)-D- galactosyl-D-glucosylceramide galactohydrolase, encoded by WP_002327845.1.
- N-acetylneuraminate + GT1b ⇌ GQ1 + H2O in the cytosol. Acylneuraminyl hydrolase, encoded by HMPREF1347_RS08470 or HMPREF1347_RS12955 or HMPREF1347_RS15145 or HMPREF1347_RS07755 or HMPREF1347_RS06750.
- N-acetylneuraminate + D-galactosyl-N-acylsphingosine + H+ ⇌ N-Acetylneuraminyl-Galactosylceramide + H2O in the cytosol. Acylneuraminyl hydrolase, encoded by HMPREF1347_RS15145 or HMPREF1347_RS07755 or HMPREF1347_RS12955 or HMPREF1347_RS08470 or HMPREF1347_RS06750.
- Alpha-L-fucoside + H2O ⇌ L-fucose + Alcohol in the cytosol. Alpha-L-fucoside fucohydrolase, encoded by WP_002297693.1 or HMPREF1347_RS06860.

Genes: HMPREF1347_RS12540, WP_002325204.1, WP_002327845.1, HMPREF1347_RS08470, HMPREF1347_RS12955, HMPREF1347_RS15145, HMPREF1347_RS07755, HMPREF1347_RS06750, WP_002297693.1, HMPREF1347_RS06860